One subsystem of R_reduced_model_CF_ZeLa_P4_Bio145 (LewisLabUCSD/iCHO3K), a genome-scale metabolic model of an organism or community that the file does not name: 1853 reactions and 342 genes (part 7 of 11).

916. Amino Acid-Polyamine-Organocation (APC) TCDB:2.A.3.8.1
   l-homoserine [cytosol] + l-threonine [extracellular space] <=> l-threonine [cytosol] + l-homoserine [extracellular space]
   Genes: Slc7a5 and Slc3a2

917. Y+LAT2 Utilized transport
   l-serine [cytosol] + sodium [extracellular space] + l-homoserine [extracellular space] => l-homoserine [cytosol] + sodium [cytosol] + l-serine [extracellular space]
   Genes: Slc7a6 and Slc3a2

918. Y+LAT2 Utilized transport
   l-homoserine [cytosol] + sodium [extracellular space] + l-serine [extracellular space] => l-serine [cytosol] + sodium [cytosol] + l-homoserine [extracellular space]
   Genes: Slc7a6 and Slc3a2

919. Y+LAT2 Utilized transport
   l-methionine [cytosol] + sodium [extracellular space] + l-homoserine [extracellular space] => l-homoserine [cytosol] + sodium [cytosol] + l-methionine [extracellular space]
   Genes: Slc7a6 and Slc3a2

920. Y+LAT2 Utilized transport
   l-homoserine [cytosol] + sodium [extracellular space] + l-methionine [extracellular space] => l-methionine [cytosol] + sodium [cytosol] + l-homoserine [extracellular space]
   Genes: Slc7a6 and Slc3a2

921. Y+LAT2 Utilized transport
   l-tryptophan [cytosol] + sodium [extracellular space] + l-homoserine [extracellular space] => l-homoserine [cytosol] + sodium [cytosol] + l-tryptophan [extracellular space]
   Genes: Slc7a6 and Slc3a2

922. Y+LAT2 Utilized transport
   l-homoserine [cytosol] + sodium [extracellular space] + l-tryptophan [extracellular space] => l-tryptophan [cytosol] + sodium [cytosol] + l-homoserine [extracellular space]
   Genes: Slc7a6 and Slc3a2

923. Y+LAT2 Utilized transport
   l-phenylalanine [cytosol] + sodium [extracellular space] + l-homoserine [extracellular space] => l-homoserine [cytosol] + sodium [cytosol] + l-phenylalanine [extracellular space]
   Genes: Slc7a6 and Slc3a2

924. Y+LAT2 Utilized transport
   l-homoserine [cytosol] + sodium [extracellular space] + l-phenylalanine [extracellular space] => l-phenylalanine [cytosol] + sodium [cytosol] + l-homoserine [extracellular space]
   Genes: Slc7a6 and Slc3a2

925. Y+LAT2 Utilized transport
   l-tyrosine [cytosol] + sodium [extracellular space] + l-homoserine [extracellular space] => l-homoserine [cytosol] + sodium [cytosol] + l-tyrosine [extracellular space]
   Genes: Slc7a6 and Slc3a2

926. Y+LAT2 Utilized transport
   l-homoserine [cytosol] + sodium [extracellular space] + l-tyrosine [extracellular space] => l-tyrosine [cytosol] + sodium [cytosol] + l-homoserine [extracellular space]
   Genes: Slc7a6 and Slc3a2

927. Y+LAT2 Utilized transport
   l-leucine [cytosol] + sodium [extracellular space] + l-homoserine [extracellular space] => l-homoserine [cytosol] + l-leucine [extracellular space] + sodium [cytosol]
   Genes: Slc7a6 and Slc3a2

928. Y+LAT2 Utilized transport
   l-homoserine [cytosol] + l-leucine [extracellular space] + sodium [extracellular space] => l-leucine [cytosol] + sodium [cytosol] + l-homoserine [extracellular space]
   Genes: Slc7a6 and Slc3a2

929. Y+LAT2 Utilized transport
   l-proline [cytosol] + sodium [extracellular space] + l-homoserine [extracellular space] => l-homoserine [cytosol] + sodium [cytosol] + l-proline [extracellular space]
   Genes: Slc7a6 and Slc3a2

930. Y+LAT2 Utilized transport
   l-homoserine [cytosol] + sodium [extracellular space] + l-proline [extracellular space] => l-proline [cytosol] + sodium [cytosol] + l-homoserine [extracellular space]
   Genes: Slc7a6 and Slc3a2

931. Y+LAT2 Utilized transport
   l-valine [cytosol] + sodium [extracellular space] + l-homoserine [extracellular space] => l-homoserine [cytosol] + sodium [cytosol] + l-valine [extracellular space]
   Genes: Slc7a6 and Slc3a2

932. Y+LAT2 Utilized transport
   l-homoserine [cytosol] + sodium [extracellular space] + l-valine [extracellular space] => l-valine [cytosol] + sodium [cytosol] + l-homoserine [extracellular space]
   Genes: Slc7a6 and Slc3a2

933. Y+LAT2 Utilized transport
   l-threonine [cytosol] + sodium [extracellular space] + l-homoserine [extracellular space] => l-homoserine [cytosol] + sodium [cytosol] + l-threonine [extracellular space]
   Genes: Slc7a6 and Slc3a2

934. Y+LAT2 Utilized transport
   l-homoserine [cytosol] + sodium [extracellular space] + l-threonine [extracellular space] => l-threonine [cytosol] + sodium [cytosol] + l-homoserine [extracellular space]
   Genes: Slc7a6 and Slc3a2

935. Y+LAT2 Utilized transport
   l-isoleucine [cytosol] + sodium [extracellular space] + l-homoserine [extracellular space] => l-homoserine [cytosol] + sodium [cytosol] + l-isoleucine [extracellular space]
   Genes: Slc7a6 and Slc3a2

936. Y+LAT2 Utilized transport
   l-homoserine [cytosol] + sodium [extracellular space] + l-isoleucine [extracellular space] => l-isoleucine [cytosol] + sodium [cytosol] + l-homoserine [extracellular space]
   Genes: Slc7a6 and Slc3a2

937. Y+LAT2 Utilized transport
   l-lysinium(1+) [cytosol] + sodium [extracellular space] + l-homoserine [extracellular space] => l-homoserine [cytosol] + sodium [cytosol] + l-lysinium(1+) [extracellular space]
   Genes: Slc7a6 and Slc3a2

938. Amino Acid-Polyamine-Organocation (APC) TCDB:2.A.3.8.15
   l-homoserine [cytosol] + l-lysinium(1+) [extracellular space] => l-lysinium(1+) [cytosol] + l-homoserine [extracellular space]
   Genes: (Slc7a6 or Slc7a9) and Slc3a2

939. Y+LAT2 Utilized transport
   ornithine [cytosol] + sodium [extracellular space] + l-homoserine [extracellular space] => ornithine [extracellular space] + l-homoserine [cytosol] + sodium [cytosol]
   Genes: Slc7a6 and Slc3a2

940. Amino Acid-Polyamine-Organocation (APC) TCDB:2.A.3.8.15
   l-homoserine [cytosol] + l-argininium(1+) [extracellular space] => l-argininium(1+) [cytosol] + l-homoserine [extracellular space]
   Genes: (Slc7a6 or Slc7a9) and Slc3a2

941. Y+LAT2 Utilized transport
   l-histidine [cytosol] + sodium [extracellular space] + l-homoserine [extracellular space] => l-homoserine [cytosol] + sodium [cytosol] + l-histidine [extracellular space]
   Genes: Slc7a6 and Slc3a2

942. Amino Acid-Polyamine-Organocation (APC) TCDB:2.A.3.8.15
   l-methionine [cytosol] + l-histidine [extracellular space] => l-histidine [cytosol] + l-methionine [extracellular space]
   Genes: (Slc7a6 or Slc7a9) and Slc3a2

943. Y+LAT2 Utilized transport
   l-histidine [cytosol] + sodium [extracellular space] + l-alanine [extracellular space] => l-alanine [cytosol] + sodium [cytosol] + l-histidine [extracellular space]
   Genes: Slc7a6 and Slc3a2

944. Amino Acid-Polyamine-Organocation (APC) TCDB:2.A.3.8.15
   l-tryptophan [cytosol] + l-histidine [extracellular space] => l-histidine [cytosol] + l-tryptophan [extracellular space]
   Genes: (Slc7a6 or Slc7a9) and Slc3a2

945. Y+LAT2 Utilized transport
   l-histidine [cytosol] + sodium [extracellular space] + l-serine [extracellular space] => l-serine [cytosol] + sodium [cytosol] + l-histidine [extracellular space]
   Genes: Slc7a6 and Slc3a2

946. Amino Acid-Polyamine-Organocation (APC) TCDB:2.A.3.8.15
   l-phenylalanine [cytosol] + l-histidine [extracellular space] <=> l-histidine [cytosol] + l-phenylalanine [extracellular space]
   Genes: Slc3a2 and Slc7a8

947. Y+LAT2 Utilized transport
   l-histidine [cytosol] + sodium [extracellular space] + l-methionine [extracellular space] => l-methionine [cytosol] + sodium [cytosol] + l-histidine [extracellular space]
   Genes: Slc7a6 and Slc3a2

948. Amino Acid-Polyamine-Organocation (APC) TCDB:2.A.3.8.15
   l-tyrosine [cytosol] + l-histidine [extracellular space] => l-histidine [cytosol] + l-tyrosine [extracellular space]
   Genes: (Slc7a6 or Slc7a9) and Slc3a2

949. Y+LAT2 Utilized transport
   l-histidine [cytosol] + sodium [extracellular space] + l-tryptophan [extracellular space] => l-tryptophan [cytosol] + sodium [cytosol] + l-histidine [extracellular space]
   Genes: Slc7a6 and Slc3a2

950. Amino Acid-Polyamine-Organocation (APC) TCDB:2.A.3.8.15
   l-leucine [cytosol] + l-histidine [extracellular space] => l-histidine [cytosol] + l-leucine [extracellular space]
   Genes: (Slc7a6 or Slc7a9) and Slc3a2

951. Y+LAT2 Utilized transport
   l-histidine [cytosol] + sodium [extracellular space] + l-phenylalanine [extracellular space] => l-phenylalanine [cytosol] + sodium [cytosol] + l-histidine [extracellular space]
   Genes: Slc7a6 and Slc3a2

952. Amino Acid-Polyamine-Organocation (APC) TCDB:2.A.3.8.15
   l-proline [cytosol] + l-histidine [extracellular space] => l-histidine [cytosol] + l-proline [extracellular space]
   Genes: (Slc7a6 or Slc7a9) and Slc3a2

953. Y+LAT2 Utilized transport
   l-histidine [cytosol] + sodium [extracellular space] + l-tyrosine [extracellular space] => l-tyrosine [cytosol] + sodium [cytosol] + l-histidine [extracellular space]
   Genes: Slc7a6 and Slc3a2

954. Amino Acid-Polyamine-Organocation (APC) TCDB:2.A.3.8.15
   l-valine [cytosol] + l-histidine [extracellular space] => l-histidine [cytosol] + l-valine [extracellular space]
   Genes: (Slc7a6 or Slc7a9) and Slc3a2

955. Y+LAT2 Utilized transport
   l-histidine [cytosol] + l-leucine [extracellular space] + sodium [extracellular space] => l-leucine [cytosol] + sodium [cytosol] + l-histidine [extracellular space]
   Genes: Slc7a6 and Slc3a2

956. Amino Acid-Polyamine-Organocation (APC) TCDB:2.A.3.8.15
   l-threonine [cytosol] + l-histidine [extracellular space] => l-histidine [cytosol] + l-threonine [extracellular space]
   Genes: (Slc7a6 or Slc7a9) and Slc3a2

957. Y+LAT2 Utilized transport
   l-histidine [cytosol] + sodium [extracellular space] + l-proline [extracellular space] => l-proline [cytosol] + sodium [cytosol] + l-histidine [extracellular space]
   Genes: Slc7a6 and Slc3a2

958. Amino Acid-Polyamine-Organocation (APC) TCDB:2.A.3.8.15
   l-homoserine [cytosol] + l-histidine [extracellular space] => l-histidine [cytosol] + l-homoserine [extracellular space]
   Genes: (Slc7a6 or Slc7a9) and Slc3a2

959. Y+LAT2 Utilized transport
   l-histidine [cytosol] + sodium [extracellular space] + l-valine [extracellular space] => l-valine [cytosol] + sodium [cytosol] + l-histidine [extracellular space]
   Genes: Slc7a6 and Slc3a2

960. Amino Acid-Polyamine-Organocation (APC) TCDB:2.A.3.8.15
   l-isoleucine [cytosol] + l-histidine [extracellular space] => l-histidine [cytosol] + l-isoleucine [extracellular space]
   Genes: (Slc7a6 or Slc7a9) and Slc3a2

961. Y+LAT2 Utilized transport
   l-histidine [cytosol] + sodium [extracellular space] + l-threonine [extracellular space] => l-threonine [cytosol] + sodium [cytosol] + l-histidine [extracellular space]
   Genes: Slc7a6 and Slc3a2

962. L-serine/L-threonine Na-dependent exchange (Ser-L in)
   l-threonine [cytosol] + sodium [extracellular space] + l-serine [extracellular space] => l-serine [cytosol] + sodium [cytosol] + l-threonine [extracellular space]
   Genes: Slc1a5

963. L-cystine/glycine exchanger (cystine in)
   l-serine [cytosol] + l-cystine [extracellular space] => l-cystine [cytosol] + l-serine [extracellular space]
   Genes: Slc3a1 and Slc7a9

964. L-serine via sodium symport
   sodium [extracellular space] + l-serine [extracellular space] => l-serine [cytosol] + sodium [cytosol]
   Genes: Slc38a1 or Slc38a2 or Slc38a4

965. Serine transport (Na, H coupled)
   H+ [cytosol] + sodium [extracellular space] + l-serine [extracellular space] <=> H+ [extracellular space] + l-serine [cytosol] + sodium [cytosol]
   Genes: Slc38a5

966. L-serine/L-threonine Na-dependent exchange (Thr-L in)
   l-serine [cytosol] + sodium [extracellular space] + l-threonine [extracellular space] => l-threonine [cytosol] + sodium [cytosol] + l-serine [extracellular space]
   Genes: Slc1a5

967. Amino Acid-Polyamine-Organocation (APC) TCDB:2.A.3.8.1
   l-methionine [cytosol] + l-serine [extracellular space] <=> l-serine [cytosol] + l-methionine [extracellular space]
   Genes: Slc7a5

968. Methionine/Leucine exchange (Met in)
   l-leucine [cytosol] + l-methionine [extracellular space] => l-methionine [cytosol] + l-leucine [extracellular space]
   Genes: Slc3a2 and Slc7a8

969. Transport of L-Leucine into the cell and efflux of L-Phenylalanine out of the cell by LAT2 on the basolateral surfaces of kidney and intestine and Amino Acid-Polyamine-Organocation (APC) TCDB:2.A.3.8.1
   l-phenylalanine [cytosol] + l-leucine [extracellular space] <=> l-leucine [cytosol] + l-phenylalanine [extracellular space]
   Genes: Slc7a8 and Slc3a2

970. L-leucine transport in via sodium symport - reversible
   l-leucine [extracellular space] + sodium [extracellular space] <=> l-leucine [cytosol] + sodium [cytosol]
   Genes: Slc6a15 or Slc6a17 or (Slc6a19 and Cltrn) or (Slc6a19 and Ace2)

971. L-leucine transport via diffusion (extracellular to cytosol)
   l-leucine [extracellular space] <=> l-leucine [cytosol]
   Genes: Slc43a1 or Slc43a2

972. Transport of L-Kynurenine
   l-leucine [cytosol] + l-kynurenine [extracellular space] => l-kynurenine [cytosol] + l-leucine [extracellular space]
   Genes: Slc43a1

973. Transport of L-Kynurenine
   l-kynurenine [extracellular space] <=> l-kynurenine [cytosol]
   Genes: Slc43a1 or Slc43a2

974. L-leucine transport in via sodium symport
   l-leucine [extracellular space] + sodium [extracellular space] => l-leucine [cytosol] + sodium [cytosol]
   Genes: Slc38a2

975. transport of L-Valine by LAT1 in association with 4F2hc, across the apical surface of the memebranes and Amino Acid-Polyamine-Organocation (APC) TCDB:2.A.3.8.1
   l-leucine [cytosol] + l-valine [extracellular space] <=> l-valine [cytosol] + l-leucine [extracellular space]
   Genes: Slc7a5 and Slc3a2

976. Amino Acid-Polyamine-Organocation (APC) TCDB:2.A.3.8.1
   l-leucine [cytosol] + l-serine [extracellular space] <=> l-serine [cytosol] + l-leucine [extracellular space]
   Genes: Slc7a5

977. Amino Acid-Polyamine-Organocation (APC) TCDB:2.A.3.8.1
   l-leucine [cytosol] + l-tryptophan [extracellular space] <=> l-tryptophan [cytosol] + l-leucine [extracellular space]
   Genes: Slc7a5

978. Amino Acid-Polyamine-Organocation (APC) TCDB:2.A.3.8.1
   l-leucine [cytosol] + l-tyrosine [extracellular space] <=> l-tyrosine [cytosol] + l-leucine [extracellular space]
   Genes: Slc7a5

979. Amino Acid-Polyamine-Organocation (APC) TCDB:2.A.3.8.1
   l-proline [cytosol] + l-leucine [extracellular space] <=> l-leucine [cytosol] + l-proline [extracellular space]
   Genes: Slc7a5 and Slc3a2

980. Amino Acid-Polyamine-Organocation (APC) TCDB:2.A.3.8.1
   l-threonine [cytosol] + l-leucine [extracellular space] <=> l-leucine [cytosol] + l-threonine [extracellular space]
   Genes: Slc7a5 and Slc3a2

981. Y+LAT2 Utilized transport
   l-leucine [cytosol] + sodium [extracellular space] + l-serine [extracellular space] => l-serine [cytosol] + l-leucine [extracellular space] + sodium [cytosol]
   Genes: Slc7a6 and Slc3a2

982. Y+LAT2 Utilized transport
   l-serine [cytosol] + l-leucine [extracellular space] + sodium [extracellular space] => l-leucine [cytosol] + sodium [cytosol] + l-serine [extracellular space]
   Genes: Slc7a6 and Slc3a2

983. Y+LAT2 Utilized transport
   l-leucine [cytosol] + sodium [extracellular space] + l-methionine [extracellular space] => l-methionine [cytosol] + l-leucine [extracellular space] + sodium [cytosol]
   Genes: Slc7a6 and Slc3a2

984. Y+LAT2 Utilized transport
   l-methionine [cytosol] + l-leucine [extracellular space] + sodium [extracellular space] => l-leucine [cytosol] + sodium [cytosol] + l-methionine [extracellular space]
   Genes: Slc7a6 and Slc3a2

985. Y+LAT2 Utilized transport
   l-leucine [cytosol] + sodium [extracellular space] + l-tryptophan [extracellular space] => l-tryptophan [cytosol] + l-leucine [extracellular space] + sodium [cytosol]
   Genes: Slc7a6 and Slc3a2

986. Y+LAT2 Utilized transport
   l-tryptophan [cytosol] + l-leucine [extracellular space] + sodium [extracellular space] => l-leucine [cytosol] + sodium [cytosol] + l-tryptophan [extracellular space]
   Genes: Slc7a6 and Slc3a2

987. Y+LAT2 Utilized transport
   l-leucine [cytosol] + sodium [extracellular space] + l-phenylalanine [extracellular space] => l-phenylalanine [cytosol] + l-leucine [extracellular space] + sodium [cytosol]
   Genes: Slc7a6 and Slc3a2

988. Y+LAT2 Utilized transport
   l-phenylalanine [cytosol] + l-leucine [extracellular space] + sodium [extracellular space] => l-leucine [cytosol] + sodium [cytosol] + l-phenylalanine [extracellular space]
   Genes: Slc7a6 and Slc3a2

989. Y+LAT2 Utilized transport
   l-leucine [cytosol] + sodium [extracellular space] + l-tyrosine [extracellular space] => l-tyrosine [cytosol] + l-leucine [extracellular space] + sodium [cytosol]
   Genes: Slc7a6 and Slc3a2

990. Y+LAT2 Utilized transport
   l-tyrosine [cytosol] + l-leucine [extracellular space] + sodium [extracellular space] => l-leucine [cytosol] + sodium [cytosol] + l-tyrosine [extracellular space]
   Genes: Slc7a6 and Slc3a2

991. Y+LAT2 Utilized transport
   l-leucine [cytosol] + sodium [extracellular space] + l-proline [extracellular space] => l-proline [cytosol] + l-leucine [extracellular space] + sodium [cytosol]
   Genes: Slc7a6 and Slc3a2

992. Y+LAT2 Utilized transport
   l-proline [cytosol] + l-leucine [extracellular space] + sodium [extracellular space] => l-leucine [cytosol] + sodium [cytosol] + l-proline [extracellular space]
   Genes: Slc7a6 and Slc3a2

993. Y+LAT2 Utilized transport
   l-leucine [cytosol] + sodium [extracellular space] + l-valine [extracellular space] => l-valine [cytosol] + l-leucine [extracellular space] + sodium [cytosol]
   Genes: Slc7a6 and Slc3a2

994. Y+LAT2 Utilized transport
   l-valine [cytosol] + l-leucine [extracellular space] + sodium [extracellular space] => l-leucine [cytosol] + sodium [cytosol] + l-valine [extracellular space]
   Genes: Slc7a6 and Slc3a2

995. Y+LAT2 Utilized transport
   l-leucine [cytosol] + sodium [extracellular space] + l-threonine [extracellular space] => l-threonine [cytosol] + l-leucine [extracellular space] + sodium [cytosol]
   Genes: Slc7a6 and Slc3a2

996. Y+LAT2 Utilized transport
   l-threonine [cytosol] + l-leucine [extracellular space] + sodium [extracellular space] => l-leucine [cytosol] + sodium [cytosol] + l-threonine [extracellular space]
   Genes: Slc7a6 and Slc3a2

997. Y+LAT2 Utilized transport
   l-leucine [cytosol] + sodium [extracellular space] + l-isoleucine [extracellular space] => l-isoleucine [cytosol] + l-leucine [extracellular space] + sodium [cytosol]
   Genes: Slc7a6 and Slc3a2

998. Y+LAT2 Utilized transport
   l-isoleucine [cytosol] + sodium [extracellular space] + l-serine [extracellular space] => l-serine [cytosol] + sodium [cytosol] + l-isoleucine [extracellular space]
   Genes: Slc7a6 and Slc3a2

999. Y+LAT2 Utilized transport
   l-serine [cytosol] + sodium [extracellular space] + l-isoleucine [extracellular space] => l-isoleucine [cytosol] + sodium [cytosol] + l-serine [extracellular space]
   Genes: Slc7a6 and Slc3a2

1000. Y+LAT2 Utilized transport
   l-isoleucine [cytosol] + sodium [extracellular space] + l-methionine [extracellular space] => l-methionine [cytosol] + sodium [cytosol] + l-isoleucine [extracellular space]
   Genes: Slc7a6 and Slc3a2

1001. Y+LAT2 Utilized transport
   l-methionine [cytosol] + sodium [extracellular space] + l-isoleucine [extracellular space] => l-isoleucine [cytosol] + sodium [cytosol] + l-methionine [extracellular space]
   Genes: Slc7a6 and Slc3a2

1002. Y+LAT2 Utilized transport
   l-isoleucine [cytosol] + sodium [extracellular space] + l-tryptophan [extracellular space] => l-tryptophan [cytosol] + sodium [cytosol] + l-isoleucine [extracellular space]
   Genes: Slc7a6 and Slc3a2

1003. Y+LAT2 Utilized transport
   l-tryptophan [cytosol] + sodium [extracellular space] + l-isoleucine [extracellular space] => l-isoleucine [cytosol] + sodium [cytosol] + l-tryptophan [extracellular space]
   Genes: Slc7a6 and Slc3a2

1004. Y+LAT2 Utilized transport
   l-isoleucine [cytosol] + sodium [extracellular space] + l-phenylalanine [extracellular space] => l-phenylalanine [cytosol] + sodium [cytosol] + l-isoleucine [extracellular space]
   Genes: Slc7a6 and Slc3a2

1005. Y+LAT2 Utilized transport
   l-phenylalanine [cytosol] + sodium [extracellular space] + l-isoleucine [extracellular space] => l-isoleucine [cytosol] + sodium [cytosol] + l-phenylalanine [extracellular space]
   Genes: Slc7a6 and Slc3a2

1006. Y+LAT2 Utilized transport
   l-isoleucine [cytosol] + sodium [extracellular space] + l-tyrosine [extracellular space] => l-tyrosine [cytosol] + sodium [cytosol] + l-isoleucine [extracellular space]
   Genes: Slc7a6 and Slc3a2

1007. Y+LAT2 Utilized transport
   l-tyrosine [cytosol] + sodium [extracellular space] + l-isoleucine [extracellular space] => l-isoleucine [cytosol] + sodium [cytosol] + l-tyrosine [extracellular space]
   Genes: Slc7a6 and Slc3a2

1008. Y+LAT2 Utilized transport
   l-isoleucine [cytosol] + l-leucine [extracellular space] + sodium [extracellular space] => l-leucine [cytosol] + sodium [cytosol] + l-isoleucine [extracellular space]
   Genes: Slc7a6 and Slc3a2

1009. Y+LAT2 Utilized transport
   l-proline [cytosol] + sodium [extracellular space] + l-isoleucine [extracellular space] => l-isoleucine [cytosol] + sodium [cytosol] + l-proline [extracellular space]
   Genes: Slc7a6 and Slc3a2

1010. Y+LAT2 Utilized transport
   l-isoleucine [cytosol] + sodium [extracellular space] + l-proline [extracellular space] => l-proline [cytosol] + sodium [cytosol] + l-isoleucine [extracellular space]
   Genes: Slc7a6 and Slc3a2

1011. Y+LAT2 Utilized transport
   l-valine [cytosol] + sodium [extracellular space] + l-isoleucine [extracellular space] => l-isoleucine [cytosol] + sodium [cytosol] + l-valine [extracellular space]
   Genes: Slc7a6 and Slc3a2

1012. Y+LAT2 Utilized transport
   l-isoleucine [cytosol] + sodium [extracellular space] + l-valine [extracellular space] => l-valine [cytosol] + sodium [cytosol] + l-isoleucine [extracellular space]
   Genes: Slc7a6 and Slc3a2

1013. Y+LAT2 Utilized transport
   l-threonine [cytosol] + sodium [extracellular space] + l-isoleucine [extracellular space] => l-isoleucine [cytosol] + sodium [cytosol] + l-threonine [extracellular space]
   Genes: Slc7a6 and Slc3a2

1014. Y+LAT2 Utilized transport
   l-isoleucine [cytosol] + sodium [extracellular space] + l-threonine [extracellular space] => l-threonine [cytosol] + sodium [cytosol] + l-isoleucine [extracellular space]
   Genes: Slc7a6 and Slc3a2

1015. Y+LAT2 Utilized transport
   l-lysinium(1+) [cytosol] + sodium [extracellular space] + l-isoleucine [extracellular space] => l-isoleucine [cytosol] + sodium [cytosol] + l-lysinium(1+) [extracellular space]
   Genes: Slc7a6 and Slc3a2

1016. Amino Acid-Polyamine-Organocation (APC) TCDB:2.A.3.8.15
   l-isoleucine [cytosol] + l-lysinium(1+) [extracellular space] => l-lysinium(1+) [cytosol] + l-isoleucine [extracellular space]
   Genes: (Slc7a6 or Slc7a9) and Slc3a2

1017. Y+LAT2 Utilized transport
   ornithine [cytosol] + sodium [extracellular space] + l-isoleucine [extracellular space] => ornithine [extracellular space] + l-isoleucine [cytosol] + sodium [cytosol]
   Genes: Slc7a6 and Slc3a2

1018. Amino Acid-Polyamine-Organocation (APC) TCDB:2.A.3.8.15
   l-isoleucine [cytosol] + l-argininium(1+) [extracellular space] => l-argininium(1+) [cytosol] + l-isoleucine [extracellular space]
   Genes: (Slc7a6 or Slc7a9) and Slc3a2

1019. Y+LAT2 Utilized transport
   l-histidine [cytosol] + sodium [extracellular space] + l-isoleucine [extracellular space] => l-isoleucine [cytosol] + sodium [cytosol] + l-histidine [extracellular space]
   Genes: Slc7a6 and Slc3a2

1020. Amino Acid-Polyamine-Organocation (APC) TCDB:2.A.3.8.15
   ornithine [extracellular space] + l-isoleucine [cytosol] => ornithine [cytosol] + l-isoleucine [extracellular space]
   Genes: (Slc7a6 or Slc7a9) and Slc3a2

1021. Y+LAT2 Utilized transport
   l-citrulline [cytosol] + sodium [extracellular space] + l-isoleucine [extracellular space] => l-isoleucine [cytosol] + sodium [cytosol] + l-citrulline [extracellular space]
   Genes: Slc7a6 and Slc3a2

1022. Y+LAT2 Utilized transport
   ornithine [cytosol] + sodium [extracellular space] + l-serine [extracellular space] => ornithine [extracellular space] + l-serine [cytosol] + sodium [cytosol]
   Genes: Slc7a6 and Slc3a2

1023. Y+LAT1 Utilized transport
   ornithine [cytosol] + l-leucine [extracellular space] + sodium [extracellular space] <=> ornithine [extracellular space] + l-leucine [cytosol] + sodium [cytosol]
   Genes: Slc7a7 and Slc3a2

1024. Amino Acid-Polyamine-Organocation (APC) TCDB:2.A.3.8.15
   l-leucine [cytosol] + l-lysinium(1+) [extracellular space] => l-lysinium(1+) [cytosol] + l-leucine [extracellular space]
   Genes: (Slc7a6 or Slc7a9) and Slc3a2

1025. Y+LAT2 Utilized transport
   l-lysinium(1+) [cytosol] + sodium [extracellular space] + l-tryptophan [extracellular space] => l-tryptophan [cytosol] + sodium [cytosol] + l-lysinium(1+) [extracellular space]
   Genes: Slc7a6 and Slc3a2

1026. Amino Acid-Polyamine-Organocation (APC) TCDB:2.A.3.8.15
   l-serine [cytosol] + l-lysinium(1+) [extracellular space] => l-lysinium(1+) [cytosol] + l-serine [extracellular space]
   Genes: (Slc7a6 or Slc7a9) and Slc3a2

1027. Y+LAT2 Utilized transport
   l-lysinium(1+) [cytosol] + sodium [extracellular space] + l-phenylalanine [extracellular space] => l-phenylalanine [cytosol] + sodium [cytosol] + l-lysinium(1+) [extracellular space]
   Genes: Slc7a6 and Slc3a2

1028. Amino Acid-Polyamine-Organocation (APC) TCDB:2.A.3.8.15
   l-methionine [cytosol] + l-lysinium(1+) [extracellular space] => l-lysinium(1+) [cytosol] + l-methionine [extracellular space]
   Genes: (Slc7a6 or Slc7a9) and Slc3a2

1029. Y+LAT2 Utilized transport
   l-lysinium(1+) [cytosol] + sodium [extracellular space] + l-tyrosine [extracellular space] => l-tyrosine [cytosol] + sodium [cytosol] + l-lysinium(1+) [extracellular space]
   Genes: Slc7a6 and Slc3a2

1030. Amino Acid-Polyamine-Organocation (APC) TCDB:2.A.3.8.15
   l-tryptophan [cytosol] + l-lysinium(1+) [extracellular space] => l-lysinium(1+) [cytosol] + l-tryptophan [extracellular space]
   Genes: (Slc7a6 or Slc7a9) and Slc3a2

1031. Y+LAT2 Utilized transport
   l-lysinium(1+) [cytosol] + sodium [extracellular space] + l-proline [extracellular space] => l-proline [cytosol] + sodium [cytosol] + l-lysinium(1+) [extracellular space]
   Genes: Slc7a6 and Slc3a2

1032. Amino Acid-Polyamine-Organocation (APC) TCDB:2.A.3.8.15
   l-phenylalanine [cytosol] + l-lysinium(1+) [extracellular space] => l-lysinium(1+) [cytosol] + l-phenylalanine [extracellular space]
   Genes: (Slc7a6 or Slc7a9) and Slc3a2

1033. Y+LAT2 Utilized transport
   l-lysinium(1+) [cytosol] + sodium [extracellular space] + l-valine [extracellular space] => l-valine [cytosol] + sodium [cytosol] + l-lysinium(1+) [extracellular space]
   Genes: Slc7a6 and Slc3a2

1034. Amino Acid-Polyamine-Organocation (APC) TCDB:2.A.3.8.15
   l-tyrosine [cytosol] + l-lysinium(1+) [extracellular space] => l-lysinium(1+) [cytosol] + l-tyrosine [extracellular space]
   Genes: (Slc7a6 or Slc7a9) and Slc3a2

1035. Y+LAT2 Utilized transport
   l-lysinium(1+) [cytosol] + sodium [extracellular space] + l-threonine [extracellular space] => l-threonine [cytosol] + sodium [cytosol] + l-lysinium(1+) [extracellular space]
   Genes: Slc7a6 and Slc3a2

1036. Amino Acid-Polyamine-Organocation (APC) TCDB:2.A.3.8.15
   l-proline [cytosol] + l-lysinium(1+) [extracellular space] => l-lysinium(1+) [cytosol] + l-proline [extracellular space]
   Genes: (Slc7a6 or Slc7a9) and Slc3a2

1037. Amino Acid-Polyamine-Organocation (APC) TCDB:2.A.3.8.1
   l-proline [cytosol] + l-serine [extracellular space] <=> l-serine [cytosol] + l-proline [extracellular space]
   Genes: Slc7a5

1038. Amino Acid-Polyamine-Organocation (APC) TCDB:2.A.3.8.1
   l-proline [cytosol] + l-methionine [extracellular space] <=> l-methionine [cytosol] + l-proline [extracellular space]
   Genes: Slc7a5

1039. L-methionine transport in via sodium symport, reversible
   sodium [extracellular space] + l-methionine [extracellular space] <=> l-methionine [cytosol] + sodium [cytosol]
   Genes: Slc6a15 or (Slc6a19 and Cltrn) or (Slc6a19 and Ace2)

1040. L-methionine transport via diffusion (extracellular to cytosol)
   l-methionine [extracellular space] <=> l-methionine [cytosol]
   Genes: Slc43a1 or Slc43a2

1041. Amino Acid-Polyamine-Organocation (APC) TCDB:2.A.3.8.1
   l-tryptophan [cytosol] + l-methionine [extracellular space] <=> l-methionine [cytosol] + l-tryptophan [extracellular space]
   Genes: Slc7a5

1042. Amino Acid-Polyamine-Organocation (APC) TCDB:2.A.3.8.1
   l-phenylalanine [cytosol] + l-methionine [extracellular space] <=> l-methionine [cytosol] + l-phenylalanine [extracellular space]
   Genes: Slc3a2 and Slc7a8

1043. Amino Acid-Polyamine-Organocation (APC) TCDB:2.A.3.8.1
   l-tyrosine [cytosol] + l-methionine [extracellular space] <=> l-methionine [cytosol] + l-tyrosine [extracellular space]
   Genes: Slc7a5

1044. Amino Acid-Polyamine-Organocation (APC) TCDB:2.A.3.8.1
   l-valine [cytosol] + l-methionine [extracellular space] <=> l-methionine [cytosol] + l-valine [extracellular space]
   Genes: Slc7a5

1045. Amino Acid-Polyamine-Organocation (APC) TCDB:2.A.3.8.1
   l-threonine [cytosol] + l-methionine [extracellular space] <=> l-methionine [cytosol] + l-threonine [extracellular space]
   Genes: Slc7a5

1046. Y+LAT2 Utilized transport
   l-methionine [cytosol] + sodium [extracellular space] + l-serine [extracellular space] => l-serine [cytosol] + sodium [cytosol] + l-methionine [extracellular space]
   Genes: Slc7a6 and Slc3a2

1047. L-methionine transport in via sodium symport
   sodium [extracellular space] + l-methionine [extracellular space] => l-methionine [cytosol] + sodium [cytosol]
   Genes: Slc38a1 or Slc38a2 or Slc38a4

1048. Y+LAT2 Utilized transport
   l-methionine [cytosol] + sodium [extracellular space] + l-tryptophan [extracellular space] => l-tryptophan [cytosol] + sodium [cytosol] + l-methionine [extracellular space]
   Genes: Slc7a6 and Slc3a2

1049. Y+LAT2 Utilized transport
   l-serine [cytosol] + sodium [extracellular space] + l-methionine [extracellular space] => l-methionine [cytosol] + sodium [cytosol] + l-serine [extracellular space]
   Genes: Slc7a6 and Slc3a2

1050. Y+LAT2 Utilized transport
   l-methionine [cytosol] + sodium [extracellular space] + l-phenylalanine [extracellular space] => l-phenylalanine [cytosol] + sodium [cytosol] + l-methionine [extracellular space]
   Genes: Slc7a6 and Slc3a2

1051. Y+LAT2 Utilized transport
   l-tryptophan [cytosol] + sodium [extracellular space] + l-methionine [extracellular space] => l-methionine [cytosol] + sodium [cytosol] + l-tryptophan [extracellular space]
   Genes: Slc7a6 and Slc3a2

1052. Y+LAT2 Utilized transport
   l-methionine [cytosol] + sodium [extracellular space] + l-tyrosine [extracellular space] => l-tyrosine [cytosol] + sodium [cytosol] + l-methionine [extracellular space]
   Genes: Slc7a6 and Slc3a2

1053. Y+LAT2 Utilized transport
   l-phenylalanine [cytosol] + sodium [extracellular space] + l-methionine [extracellular space] => l-methionine [cytosol] + sodium [cytosol] + l-phenylalanine [extracellular space]
   Genes: Slc7a6 and Slc3a2

1054. Y+LAT2 Utilized transport
   l-methionine [cytosol] + sodium [extracellular space] + l-proline [extracellular space] => l-proline [cytosol] + sodium [cytosol] + l-methionine [extracellular space]
   Genes: Slc7a6 and Slc3a2

1055. Y+LAT2 Utilized transport
   l-tyrosine [cytosol] + sodium [extracellular space] + l-methionine [extracellular space] => l-methionine [cytosol] + sodium [cytosol] + l-tyrosine [extracellular space]
   Genes: Slc7a6 and Slc3a2

1056. Y+LAT2 Utilized transport
   l-methionine [cytosol] + sodium [extracellular space] + l-valine [extracellular space] => l-valine [cytosol] + sodium [cytosol] + l-methionine [extracellular space]
   Genes: Slc7a6 and Slc3a2

1057. Y+LAT2 Utilized transport
   l-proline [cytosol] + sodium [extracellular space] + l-methionine [extracellular space] => l-methionine [cytosol] + sodium [cytosol] + l-proline [extracellular space]
   Genes: Slc7a6 and Slc3a2

1058. Y+LAT2 Utilized transport
   l-methionine [cytosol] + sodium [extracellular space] + l-threonine [extracellular space] => l-threonine [cytosol] + sodium [cytosol] + l-methionine [extracellular space]
   Genes: Slc7a6 and Slc3a2

1059. Y+LAT2 Utilized transport
   l-valine [cytosol] + sodium [extracellular space] + l-methionine [extracellular space] => l-methionine [cytosol] + sodium [cytosol] + l-valine [extracellular space]
   Genes: Slc7a6 and Slc3a2

1060. Amino Acid-Polyamine-Organocation (APC) TCDB:2.A.3.8.15
   ornithine [extracellular space] + l-methionine [cytosol] => ornithine [cytosol] + l-methionine [extracellular space]
   Genes: (Slc7a6 or Slc7a9) and Slc3a2

1061. Y+LAT2 Utilized transport
   l-threonine [cytosol] + sodium [extracellular space] + l-methionine [extracellular space] => l-methionine [cytosol] + sodium [cytosol] + l-threonine [extracellular space]
   Genes: Slc7a6 and Slc3a2

1062. transport of L-Threonine into the cell and efflux of L-Phenylalanine out of the cell by LAT2 on the basolateral surfaces of kidney and intestine and Amino Acid-Polyamine-Organocation (APC) TCDB:2.A.3.8.1
   l-phenylalanine [cytosol] + l-threonine [extracellular space] <=> l-threonine [cytosol] + l-phenylalanine [extracellular space]
   Genes: Slc7a8 and Slc3a2

1063. L-phenylalanine transport in via sodium symport
   sodium [extracellular space] + l-phenylalanine [extracellular space] => l-phenylalanine [cytosol] + sodium [cytosol]
   Genes: Slc38a2

1064. Transport of L-Kynurenine
   l-phenylalanine [cytosol] + l-kynurenine [extracellular space] => l-kynurenine [cytosol] + l-phenylalanine [extracellular space]
   Genes: Slc7a8

1065. L-phenylalanine transport in via sodium symport - reversible
   sodium [extracellular space] + l-phenylalanine [extracellular space] <=> l-phenylalanine [cytosol] + sodium [cytosol]
   Genes: Slc6a15 or (Slc6a19 and Cltrn) or (Slc6a19 and Ace2)

1066. L-phenylalanine transport via diffusion (extracellular to cytosol)
   l-phenylalanine [extracellular space] <=> l-phenylalanine [cytosol]
   Genes: Slc16a10 or Slc43a2 or Slc43a1

1067. transport of L-Tyrosine into the cell and efflux of L-Phenylalanine out of the cell by LAT2 on the basolateral surfaces of kidney and intestine and Amino Acid-Polyamine-Organocation (APC) TCDB:2.A.3.8.1
   l-phenylalanine [cytosol] + l-tyrosine [extracellular space] <=> l-tyrosine [cytosol] + l-phenylalanine [extracellular space]
   Genes: Slc7a8 and Slc3a2

1068. transport of L-Valine into the cell and efflux of L-Phenylalanine out of the cell by LAT2 on the basolateral surfaces of kidney and intestine and Amino Acid-Polyamine-Organocation (APC) TCDB:2.A.3.8.1
   l-phenylalanine [cytosol] + l-valine [extracellular space] <=> l-valine [cytosol] + l-phenylalanine [extracellular space]
   Genes: Slc7a8 and Slc3a2

1069. Amino Acid-Polyamine-Organocation (APC) TCDB:2.A.3.8.1
   l-phenylalanine [cytosol] + l-serine [extracellular space] <=> l-serine [cytosol] + l-phenylalanine [extracellular space]
   Genes: Slc3a2 and Slc7a8

1070. Amino Acid-Polyamine-Organocation (APC) TCDB:2.A.3.8.1
   l-phenylalanine [cytosol] + l-tryptophan [extracellular space] <=> l-tryptophan [cytosol] + l-phenylalanine [extracellular space]
   Genes: Slc3a2 and Slc7a8

1071. Amino Acid-Polyamine-Organocation (APC) TCDB:2.A.3.8.1
   l-proline [cytosol] + l-phenylalanine [extracellular space] <=> l-phenylalanine [cytosol] + l-proline [extracellular space]
   Genes: Slc7a5

1072. Y+LAT2 Utilized transport
   l-phenylalanine [cytosol] + sodium [extracellular space] + l-serine [extracellular space] => l-serine [cytosol] + sodium [cytosol] + l-phenylalanine [extracellular space]
   Genes: Slc7a6 and Slc3a2

1073. Y+LAT2 Utilized transport
   l-serine [cytosol] + sodium [extracellular space] + l-phenylalanine [extracellular space] => l-phenylalanine [cytosol] + sodium [cytosol] + l-serine [extracellular space]
   Genes: Slc7a6 and Slc3a2

1074. Y+LAT2 Utilized transport
   l-phenylalanine [cytosol] + sodium [extracellular space] + l-tryptophan [extracellular space] => l-tryptophan [cytosol] + sodium [cytosol] + l-phenylalanine [extracellular space]
   Genes: Slc7a6 and Slc3a2

1075. Y+LAT2 Utilized transport
   l-tryptophan [cytosol] + sodium [extracellular space] + l-phenylalanine [extracellular space] => l-phenylalanine [cytosol] + sodium [cytosol] + l-tryptophan [extracellular space]
   Genes: Slc7a6 and Slc3a2

Subsystem: TRANSPORT, EXTRACELLULAR